One subsystem of 2751_or_mb1_mdr_rdr_dp_mb2_lib_bz_fix (JorgeAEP/JorgeEspejel_MasterThesis), a genome-scale metabolic model of an organism or community that the file does not name: 6 reactions and 8 genes.
The model file names no subsystems; reactions are grouped by the subsystem or pathway that their identifiers have in BiGG, VMH, KEGG or MetaCyc, so a group may be only a fragment of its pathway.

1. 4 amino 5 hydroxymethyl 2 methylpyrimidine synthetase
   5-amino-1-(5-phospho-D-ribosyl)imidazole + H2O -> 4-Amino-5-hydroxymethyl-2-methylpyrimidine + Glycolaldehyde + 0.5 O2 + Phosphate  (cytosol)
   Genes: MPMADM_00024 or MPMADM_04949

2. Biotin synthase, EC 2.8.1.6
   Dethiobiotin + 2 Sulfur -> Hydrogen sulfide + Biotin  (cytosol)
   Genes: MPMADM_00014

3. Heme B synthesis reaction, EC 4.99.1.1
   Fe2+ + Protoporphyrin -> 2 H+ + Protoheme  (cytosol)
   Genes: MPMADM_05196

4. Uroporphyrinogen methyltransferase, EC 2.1.1.107
   2 S-Adenosyl-L-methionine + Uroporphyrinogen III -> 2 S-Adenosyl-L-homocysteine + 2 H+ + Dihydrosirohydrochlorin  (cytosol)
   Genes: MPMADM_00868 or MPMADM_03125

5. Sirohydrochlorin dehydrogenase  NAD, EC 1.3.1.76
   NAD+ + Dihydrosirohydrochlorin -> H+ + NADH + Sirohydrochlorin  (cytosol)
   Genes: MPMADM_00870

6. Sirohydrochlorin ferrochetalase, EC 4.99.1.4
   Fe2+ + Sirohydrochlorin -> 2 H+ + Siroheme  (cytosol)
   Genes: MPMADM_00869

Genes: MPMADM_00024, MPMADM_04949, MPMADM_00014, MPMADM_05196, MPMADM_00870, MPMADM_00869, MPMADM_00868, MPMADM_03125

Subsystem: Coenzymes and prosthetic groups